YK0002 (franciscozorrilla/melanie_screen_GEMs): NAD Metabolism
Organism: an organism or community that the file does not name
4 reactions and 2 genes.
The model file names no subsystems; reactions are grouped by the subsystem or pathway that their identifiers have in BiGG, VMH, KEGG or MetaCyc, so a group may be only a fragment of its pathway.

- ATP + Deamino-NAD+ + L-Glutamine + H2O => AMP + L-Glutamate + H+ + NAD+ + Diphosphate in the cytosol. Nicotinate-mononucleotide adenylyltransferase (EC 6.3.5.1), encoded by NZ_CP030105_1_2761.
- H2O + NMN => Phosphate + N Ribosylnicotinamide C11H15N2O5 in the cytosol. Nicotinamide ribonucleotide phosphohydrolase (EC 3.1.3.5), encoded by NZ_CP030105_1_1564.
- ATP + Nicotinate D-ribonucleoside => ADP + H+ + Nicotinate D-ribonucleotide in the cytosol. Nicotinate D-ribonucleotide synthase (ATP) (EC 2.7.1.173), encoded by NZ_CP030105_1_1564.
- H2O + Nicotinate D-ribonucleotide => Phosphate + Nicotinate D-ribonucleoside in the cytosol. 5'-nucleotidase (EC 3.1.3.5), encoded by NZ_CP030105_1_1564.